1356.0 (lanl/friendlyNets), a genome-scale metabolic model of Enterococcus sulfureus: subsystems with one or two reactions
The model file names no subsystems; reactions are grouped by the subsystem or pathway that their identifiers have in BiGG, VMH, KEGG or MetaCyc, so a group may be only a fragment of its pathway.

Benzoate degradation
1. (S)-3-Hydroxybutanoyl-CoA:NADP+ oxidoreductase (rxn01452_c0), EC 1.1.1.157
   NADP + (S)-3-Hydroxybutyryl-CoA <-> NADPH + Acetoacetyl-CoA + H+  (cytosol)
   Genes: EOT45893.1

S-adenosyl-L-methionine cycle I
1. S-ribosylhomocysteine lyase (rxn05958_c0), EC 4.4.1.21
   S-Ribosylhomocysteine -> Homocysteine + 4-5-dihydroxy-2-3-pentanedione  (cytosol)
   Genes: EOT46538.1

(aminomethyl)phosphonate degradation
1. diphosphate phosphohydrolase (rxn00001_c0), EC 3.6.1.1
   H2O + PPi -> 2 Phosphate + H+  (cytosol)
   Genes: EOT47529.1

Taurine and hypotaurine metabolism
1. ATP:acetate phosphotransferase (rxn00225_c0), EC 2.7.2.1, 2.7.2.15
   ATP + Acetate <-> Acetylphosphate + ADP  (cytosol)
   Genes: EOT45845.1
2. acetyl-CoA:phosphate acetyltransferase (rxn00173_c0), EC 2.3.1.8
   Phosphate + Acetyl-CoA <-> CoA + Acetylphosphate  (cytosol)
   Genes: EOT47176.1

2-deoxy-D-glucose 6-phosphate degradation
1. 2-deoxy-D-gluconate 3-dehydrogenase (rxn02842_c0), EC 1.1.1.125
   2-Deoxy-D-gluconate + NAD <-> 3-Dehydro-2-deoxy-D-gluconate + NADH + H+  (cytosol)
   Genes: EOT48615.1

Fatty Acid Degradation
1. (S)-3-Hydroxybutanoyl-CoA:NAD+ oxidoreductase (rxn01451_c0), EC 1.1.1.211, 1.1.1.35
   NAD + (S)-3-Hydroxybutyryl-CoA <-> NADH + H+ + Acetoacetyl-CoA  (cytosol)
   Genes: EOT45893.1
2. Acetyl-CoA:acetyl-CoA C-acetyltransferase (rxn00178_c0), EC 2.3.1.9
   2 Acetyl-CoA <-> CoA + Acetoacetyl-CoA  (cytosol)
   Genes: EOT47965.1 or EOT47965.1

L-lysine biosynthesis I
1. L-Aspartate-4-semialdehyde hydro-lyase (adding pyruvate and cyclizing) (rxn01644_c0), EC 4.2.1.52
   L-Aspartate4-semialdehyde + Pyruvate -> Dihydrodipicolinate + 2 H2O + H+  (cytosol)
   Genes: EOT45503.1 or EOT46511.1

glycerol degradation I
1. glycerol transport in/out via diffusion reversible (rxn05581_c0)
   Glycerol [cytosol] <-> Glycerol [extracellular space]
   Genes: EOT49381.1 or EOT51375.1

Butirosin and neomycin biosynthesis
1. FMNH2:NAD+ oxidoreductase (rxn03974_c0), EC 1.5.1.-, 1.5.1.29, 1.5.1.39
   FMN + NADH + 2 H+ -> FMNH2 + NAD  (cytosol)
   Genes: EOT46420.1
2. FMNH2:NADP+ oxidoreductase (rxn03975_c0), EC 1.5.1.-, 1.5.1.29, 1.5.1.38
   NADPH + FMN + 2 H+ -> NADP + FMNH2  (cytosol)
   Genes: EOT45807.1 or EOT45325.1

Aminobenzoate degradation
1. Acylamide aminohydrolase (rxn03869_c0), EC 3.5.1.4
   Benzamide + H2O -> Benzoate + NH3  (cytosol)
   Genes: EOT46510.1

Synthesis and degradation of ketone bodies
1. acetyl-CoA:acetoacetyl-CoA C-acetyltransferase (thioester-hydrolysing, carboxymethyl-forming) (rxn01454_c0), EC 2.3.3.10, 4.1.3.5
   H2O + Acetyl-CoA + Acetoacetyl-CoA -> HMG-CoA + CoA + H+  (cytosol)
   Genes: EOT47964.1

Carbon fixation pathways in prokaryotes
1. propanoyl-CoA:NADP+ 2-oxidoreductase (rxn00668_c0), EC 1.3.1.-, 1.3.1.84
   Acrylyl-CoA + NADPH <-> Propionyl-CoA + NADP  (cytosol)
   Genes: EOT46516.1

Lipoic acid metabolism
1. ATP:lipoate adenylyltransferase (rxn07584_c0), EC 2.7.7.63
   Lipoate + ATP -> Lipoyl-AMP + PPi  (cytosol)
   Genes: EOT51422.1 or EOT47105.1 or EOT51489.1
2. ATP:lipoate adenylyltransferase (rxn15699_c0), EC 2.7.7.63
   (R)-Lipoic acid + ATP -> PPi + Lipoyl-AMP  (cytosol)
   Genes: EOT51422.1 or EOT47105.1 or EOT51489.1

superoxide radicals degradation
1. Superoxide:superoxide oxidoreductase (rxn00206_c0), EC 1.15.1.1
   O2 + H2O2 -> 2 O2- + 2 H+  (cytosol)
   Genes: EOT47048.1

Nitrogen metabolism
1. carbonate hydro-lyase (carbon-dioxide-forming) (rxn00102_c0), EC 4.2.1.1
   H+ + H2CO3 <-> H2O + CO2  (cytosol)
   Genes: EOT47644.1
2. carbamate hydro-lyase (rxn05064_c0), EC 3.5.1.110, 4.2.1.104
   Carbamate + 2 H+ -> CO2 + NH3  (cytosol)

Aminoacyl-tRNA biosynthesis
1. L-Proline:tRNA(Pro) ligase (AMP-forming) (rxn06445_c0), EC 6.1.1.15
   tRNA(Pro) + ATP + L-Proline -> L-Prolyl-tRNA(Pro) + PPi + AMP + 2 H+  (cytosol)
   Genes: EOT47012.1

rubber biosynthesis
1. Farnesyl diphosphate:Isopentenyl diphosphate farnesyl cistransferase (rxn03843_c0), EC 2.5.1.-
   Farnesyldiphosphate + Isopentenyldiphosphate -> trans,trans,cis-Geranylgeranyl diphosphate + PPi + H+  (cytosol)
   Genes: EOT47015.1

Butanoate metabolism
1. rxn02527 (rxn02527_c0), EC 1.1.1.-
   Butanal + NADH + H+ <-> n-Butanol + NAD  (cytosol)
   Genes: EOT46427.1
2. (S)-2-Hydroxy-2-methyl-3-oxobutanoate carboxy-lyase (rxn15383_c0), EC 4.1.1.5
   (2S)-2-hydroxy-2-methyl-3-oxobutanoate + H+ -> (-)-acetoin + CO2  (cytosol)
   Genes: EOT46959.1

glycerol degradation V
1. Phosphoenolpyruvate:glycerone phosphotransferase (rxn00745_c0), EC 2.7.1.121
   Phosphoenolpyruvate + Glycerone <-> Pyruvate + Glycerone-phosphate  (cytosol)
   Genes: EOT49420.1 or EOT49420.1 or EOT49418.1 or EOT46989.1 or EOT49419.1

formaldehyde oxidation II (glutathione-dependent)
1. S-(hydroxymethyl)glutathione:NADP+ oxidoreductase (rxn04938_c0), EC 1.1.1.284
   NADP + S-(Hydroxymethyl)glutathione <-> NADPH + H+ + S-Formylglutathione  (cytosol)
   Genes: EOT46463.1

heterolactic fermentation
1. rxn11040 (rxn11040_c0), EC 1.1.1.343, 1.1.1.44
   6-Phospho-D-gluconate + NAD -> NADH + CO2 + D-Ribulose5-phosphate  (cytosol)
   Genes: EOT49368.1 or EOT51293.1

ATP biosynthesis
1. F(1)-ATPase (rxn08173_c0), EC 3.6.3.14, 7.1.2.2
   ADP [cytosol] + Phosphate [cytosol] + 4 H+ [extracellular space] <-> H2O [cytosol] + ATP [cytosol] + 3 H+ [cytosol]
   Genes: (EOT47087.1 and EOT47084.1 and EOT47085.1 and EOT47083.1 and EOT47086.1) or EOT47088.1 or EOT47090.1 or EOT47089.1
2. coupling factors (F0, F1 and CF1) (rxn10042_c0), EC 3.6.3.14, 7.1.2.2
   ADP [cytosol] + Phosphate [cytosol] + 4 H+ [extracellular space] -> H2O [cytosol] + ATP [cytosol] + 3 H+ [cytosol]

D-Alanine metabolism
1. alanine racemase (rxn00283_c0), EC 5.1.1.1
   L-Alanine <-> D-Alanine  (cytosol)
   Genes: EOT48701.1
2. D-AlanineD-Alanine ligase (ADP-forming) (rxn00851_c0), EC 6.3.2.4
   ATP + 2 D-Alanine -> ADP + Phosphate + H+ + Ala-Ala  (cytosol)
   Genes: EOT48706.1

aerobic respiration I (cytochrome c)
1. dihydronicotinamide adenine dinucleotide-coenzyme Q reductase (rxn08975_c0), EC 1.6.5.2, 1.6.5.3, 1.6.5.9
   NADH + H+ + Ubiquinone-8 -> NAD + Ubiquinol-8  (cytosol)
   Genes: EOT45332.1

ophiobolin F biosynthesis
1. geranylgeranyl-diphosphate:isopentenyl-diphosphate transtransferase (rxn05287_c0), EC 2.5.1.81
   Geranylgeranyl diphosphate + Isopentenyldiphosphate -> pendp + PPi + H+  (cytosol)
   Genes: EOT46554.1 or EOT46553.1

Sulfur metabolism
1. adenosine 3',5'-bisphosphate,sulfite:oxidized-thioredoxin oxidoreductase (3'-phosphoadenosine-5'-phosphosulfate -forming) (rxn05239_c0), EC 1.8.4.8
   3-phosphoadenylylsulfate + trdrd -> Adenosine 3-5-bisphosphate + H+ + Sulfite + trdox  (cytosol)
   Genes: EOT47112.1

enterobacterial common antigen biosynthesis
1. UDP-N-acetyl-D-glucosamine:undecaprenyl-phosphate N-acetyl-D-glucosamine phosphotransferase (rxn08040_c0), EC 2.7.8.33
   UDP-N-acetylglucosamine + Undecaprenylphosphate <-> Undecaprenyl diphospho N-acetyl-glucosamine + UMP  (cytosol)
   Genes: EOT51349.1

L-methionine salvage from L-homocysteine
1. S-methylmethionine homocysteine transmethylase (rxn08703_c0), EC 2.1.1.10
   S-Methyl-L-methionine + Homocysteine <-> 2 L-Methionine + H+  (cytosol)
   Genes: EOT49426.1

pyruvate to cytochrome bo oxidase electron transfer
1. pyruvic (cytochrome b1) dehydrogenase (rxn09167_c0), EC 1.2.2.2, 1.2.5.1
   H2O + Pyruvate + Ubiquinone-8 -> CO2 + Acetate + Ubiquinol-8  (cytosol)
   Genes: EOT49539.1

Styrene degradation
1. AMID5 (rxn03839_c0), EC 3.5.1.4
   Acrylamide + H2O -> Acrylate + NH3  (cytosol)
   Genes: EOT46510.1

beta-Alanine metabolism
1. 3-aminopropanal:NAD+ oxidoreductase (rxn00653_c0), EC 1.2.1.-, 1.2.1.19, 1.2.1.3
   beta-Alanine + NADH + 2 H+ <-> 3-Aminopropanal + H2O + NAD  (cytosol)
   Genes: EOT49352.1

Lipopolysaccharide biosynthesis
1. (R)-3-Hydroxytetradecanoly-[acyl-carrier-protein]:UDP-N-acetyl-glucosamine 3-O-(3-hydroxytetradecanoyl)transferase (rxn06729_c0), EC 2.3.1.129
   UDP-N-acetylglucosamine + H+ + HMA -> UDP-3-O-(beta-hydroxymyristoyl)-N-acetylglucosamine + ACP  (cytosol)
   Genes: EOT46981.1 or EOT46376.1

9-decynoate biosynthesis
1. acyl-[acyl-carrier-protein] synthetase  (n-C10:0) (rxn08021_c0), EC 6.2.1.20
   ATP + Decanoate + ACP -> PPi + AMP + H+ + Decanoyl-ACP  (cytosol)
   Genes: EOT46981.1 or EOT46376.1

Tryptophan metabolism
1. Indole-3-acetamide amidohydrolase (rxn02222_c0), EC 3.5.1.4
   Indole-3-acetamide + H2O -> Indoleacetate + NH3  (cytosol)
   Genes: EOT46510.1
2. rxn02989 (rxn02989_c0)
   2-Amino-3-carboxymuconate semialdehyde -> Quinolinate + H2O  (cytosol)

sedoheptulose bisphosphate bypass
1. ATP:Sedoheptulose 7-phosphate 1-phosphotransferase (rxn01343_c0), EC 2.7.1.11
   ATP + Sedoheptulose7-phosphate -> ADP + H+ + Sedoheptulose 1,7-bisphosphate  (cytosol)
   Genes: EOT51297.1

pentose phosphate pathway (oxidative branch) I
1. D-glucose-6-phosphate:NADP+ 1-oxidoreductase (rxn00604_c0), EC 1.1.1.363, 1.1.1.49
   NADP + D-glucose-6-phosphate <-> NADPH + H+ + 6-phospho-D-glucono-1-5-lactone  (cytosol)
   Genes: EOT51356.1

thiamine diphosphate biosynthesis I (E. coli)
1. thiamin phosphate synthase (rxn23043_c0), EC 2.5.1.3
   (2R,5Z)-4-methyl-5-[2-(phosphonatooxy)ethylidene]-2,5-dihydro-1,3-thiazole-2-carboxylate + 2 H+ + 4-Amino-2-methyl-5-diphosphomethylpyrimidine -> CO2 + PPi + Thiamine phosphate  (cytosol)
   Genes: EOT48647.1

base-degraded thiamine salvage
1. 4-amino-5-aminomethyl-2-methylpyrimidine aminohydrolase (rxn16839_c0), EC 3.5.99.2
   (4-amino-2-methylpyrimidin-5-yl)methanaminium + H2O + H+ <-> NH3 + Toxopyrimidine  (cytosol)
   Genes: EOT48650.1

pyruvate fermentation to acetate and lactate I
1. pyruvate:NAD+ 2-oxidoreductase (CoA-acetylating) (rxn00154_c0), EC 1.2.1.-, 1.2.1.M10, 1.2.4.1
   NAD + CoA + Pyruvate -> NADH + CO2 + Acetyl-CoA  (cytosol)
   Genes: EOT47568.1 or EOT47565.1 or EOT47566.1 or EOT47567.1

Carotenoid biosynthesis
1. 4,4'-diapophytoene:FAD oxidoreductase (rxn16594_c0), EC 1.3.8.2
   FAD + 4,4'-Diaponeurosporene <-> (4E,6E,8E,10E,12E,14E,16E,18E,20E)-2,6,10,15,19,23-hexamethyltetracosa-2,4,6,8,10,12,14,16,18,20,22-undecaene + FADH2  (cytosol)
   Genes: EOT45952.1

glycogen degradation I
1. maltodextrin phosphorylase (rxn26127_c0), EC 2.4.1.1
   Phosphate + Maltotetraose -> Amylotriose + Glucose-1-phosphate  (cytosol)
   Genes: EOT51405.1

Lysine degradation
1. 6-Amino-2-oxohexanoate cyclation (rxn02916_c0)
   2-Oxo-6-aminocaproate -> delta1-Piperideine-2-carboxylate + H2O + H+  (cytosol)

L-lysine degradation VII
1. RXN-8243 (rxn24718_c0)
   H2O2 + 2-Oxo-6-aminocaproate -> 5-Aminopentanoate + H2O + CO2  (cytosol)

poly(ribitol phosphate) wall teichoic acid biosynthesis I (B. subtilis)
1. UDP-N-acetyl-D-mannosamine:N-acetyl-beta-D-glucosaminyldiphosphoundecaprenol beta-1,4-N-acetylmannosaminyltransferase (rxn03852_c0), EC 2.4.1.187
   UDP-N-acetyl-D-mannosamine + Undecaprenyl diphospho N-acetyl-glucosamine -> N-Acetyl-beta-D-mannosaminyl-1,4-N-acetyl-D- glucosaminyldiphosphoundecaprenol + UDP  (cytosol)

trehalose biosynthesis I
1. UDPglucose:D-glucose-6-phosphate 1-alpha-D-glucosyltransferase (rxn00605_c0), EC 2.4.1.15
   UDP + Trehalose 6-phosphate -> UDP-glucose + D-glucose-6-phosphate  (cytosol)

pyridoxal 5'-phosphate biosynthesis II
1. pyridoxal 5'-phosphate synthase (glutamine hydrolyzing) (rxn21635_c0), EC 4.3.3.6
   L-Glutamine + ribose-5-phosphate + Glyceraldehyde3-phosphate -> 3 H2O + Phosphate + Pyridoxal phosphate + L-Glutamate + H+  (cytosol)

Tyrosine metabolism
1. L-tyrosine:pyruvate aminotransferase (rxn16114_c0), EC 2.6.1.58
   Pyruvate + L-Tyrosine -> L-Alanine + p-hydroxyphenylpyruvate  (cytosol)

L-methionine biosynthesis I
1. rxn41492_c0
   Dehydroalanine -> 2-iminiopropanoate  (cytosol)
2. rxn44493_c0
   H2O + 2-iminiopropanoate -> NH3 + Pyruvate  (cytosol)

L-cysteine degradation II
1. rxn47875_c0
   L-Cysteine -> H+ + H2S + Dehydroalanine  (cytosol)

cyanophycin metabolism
1. CphA (ambiguous) (rxn19006_c0), EC 6.3.2.29
   [L-4-(L-arginin-2-N-yl)aspartic acid]n + ATP + L-Aspartate -> Cyanophycin-aspartate + ADP + Phosphate  (cytosol)
2. cyanophycin synthase (L-arginine-adding) (rxn19007_c0), EC 6.3.2.30
   ATP + L-Arginine + Cyanophycin-aspartate -> ADP + Phosphate + [L-4-(L-arginin-2-N-yl)aspartic acid]n  (cytosol)